Galactose metabolism in Brachybacterium paraconglomeratum LC44
Subsystem of AGORA 1.03 Brachybacterium paraconglomeratum LC44, a genome-scale metabolic model of Brachybacterium paraconglomeratum LC44. It holds 7 reactions and 10 genes.

- 6-Phospho-D-galactose <-> D-Tagatose 6-phosphate in the cytosol. galactose-6-phosphate isomerase, encoded by g.23654.CDS.269.
- Water + Lactose -> D-Galactose + D-glucose in the cytosol. b-galactosidase (EC 3.2.1.108, 3.2.1.23), encoded by (g.23654.CDS.1900 or g.23654.CDS.1192 or g.23654.CDS.173) or (g.23654.CDS.173 or g.23654.CDS.1192 or g.23654.CDS.1900).
- ATP + D-Galactose -> ADP + (2R,3R,4S,5R,6R)-3,4,5-trihydroxy-6-(hydroxymethyl)oxan-2-yl phosphate + proton in the cytosol. Galactokinase, encoded by g.23654.CDS.1754 or g.23654.CDS.788.
- (2R,3R,4S,5R,6R)-3,4,5-trihydroxy-6-(hydroxymethyl)oxan-2-yl phosphate + UDPglucose <-> D-Glucose 1-phosphate + UDP-D-galactose(2-) in the cytosol. UDPglucose-Hexose-1-Phosphate Uridylyltransferase (EC 2.7.7.12), no gene assigned.
- D-Glucose 1-phosphate + proton + UTP <-> Diphosphate + UDPglucose in the cytosol. UTP-Glucose-1-Phosphate Uridylyltransferase, encoded by g.23654.CDS.2648.
- UDPglucose <-> UDP-D-galactose(2-) in the cytosol. UDPglucose 4-Epimerase (EC 5.1.3.2), encoded by g.23654.CDS.2054 or g.23654.CDS.540.
- D-Tagatose 1,6-biphosphate <-> Dihydroxyacetone phosphate + Glyceraldehyde 3-phosphate in the cytosol. Tagatose-bisphosphate aldolase (EC 4.1.2.40), encoded by g.23654.CDS.3198.

Genes: g.23654.CDS.269, g.23654.CDS.1754, g.23654.CDS.788, g.23654.CDS.2648, g.23654.CDS.1900, g.23654.CDS.1192, g.23654.CDS.173, g.23654.CDS.3198, g.23654.CDS.2054, g.23654.CDS.540